# Cardiolipin Biosynthesis CL(18:1(9Z)/18:1(11Z)/18:3(9Z,12Z,15Z)/20:3(8Z,11Z,14Z)) (SMP0084842, PW085860)

Organism: Caenorhabditis elegans
Category: Metabolic

## Summary
Cardiolipin (CL) is an important component of the inner mitochondrial membrane where it constitutes about 20% of the total lipid composition. It is essential for the optimal function of numerous enzymes that are involved in mitochondrial energy metabolism (Wikipedia). Cardiolipin biosynthesis occurs mainly in the mitochondria, but there also exists an alternative synthesis route for CDP-diacylglycerol that takes place in the endoplasmic reticulum. This second route may supplement this pathway. All membrane-localized enzymes are coloured dark green in the image. First, dihydroxyacetone phosphate (or glycerone phosphate) from glycolysis is used by the cytosolic enzyme glycerol-3-phosphate dehydrogenase [NAD(+)] to synthesize sn-glycerol 3-phosphate. Second, the mitochondrial outer membrane enzyme glycerol-3-phosphate acyltransferase esterifies an acyl-group to the sn-1 position of sn-glycerol 3-phosphate to form 1-acyl-sn-glycerol 3-phosphate (lysophosphatidic acid or LPA). Third, the enzyme 1-acyl-sn-glycerol-3-phosphate acyltransferase converts LPA into phosphatidic acid (PA or 1,2-diacyl-sn-glycerol 3-phosphate) by esterifying an acyl-group to the sn-2 position of the glycerol backbone. PA is then transferred to the inner mitochondrial membrane to continue cardiolipin synthesis. Fourth, magnesium-dependent phosphatidate cytidylyltransferase catalyzes the conversion of PA into CDP-diacylglycerol. Fifth, CDP-diacylglycerol--glycerol-3-phosphate 3-phosphatidyltransferase synthesizes phosphatidylglycerophosphate (PGP). Sixth, phosphatidylglycerophosphatase and protein-tyrosine phosphatase dephosphorylates PGP to form phosphatidylglycerol (PG). Last, cardiolipin synthase catalyzes the synthesis of cardiolipin by transferring a phosphatidyl group from a second CDP-diacylglycerol to PG.

## Steps
1. NADH + Dihydroxyacetone phosphate + Hydrogen Ion => NAD + Glycerol 3-phosphate; catalysed by Glycerol-3-phosphate dehydrogenase [NAD(+)], cytoplasmic (gpdh-2)
2. Oleoyl-CoA + Glycerol 3-phosphate => Coenzyme A + LPA(18:1(9Z)/0:0); catalysed by Probable glycerol-3-phosphate acyltransferase, mitochondrial (acl-6)
3. LPA(18:1(9Z)/0:0) + cis-Vaccenoyl-CoA => Coenzyme A + PA(18:1(9Z)/18:1(11Z)); catalysed by Putative 1-acyl-sn-glycerol-3-phosphate acyltransferase acl-1 (acl-1)
4. Transport: PA(18:1(9Z)/18:1(11Z)) [Mitochondrial Outer Membrane] => PA(18:1(9Z)/18:1(11Z)) [Mitochondrial Inner Membrane]
5. Cytidine triphosphate + PA(18:1(9Z)/18:1(11Z)) => CDP-DG(18:1(9Z)/18:1(11Z)) + Pyrophosphate; catalysed by Phosphatidate cytidylyltransferase (cdgs-1); EC 2.7.7.41
6. CDP-DG(18:1(9Z)/18:1(11Z)) + Glycerol 3-phosphate => Cytidine monophosphate + PGP(18:1(9Z)/18:1(11Z)); catalysed by CDP-diacylglycerol--glycerol-3-phosphate 3-phosphatidyltransferase (pgs-1); EC 2.7.8.5
7. Water + PGP(18:1(9Z)/18:1(11Z)) => PG(18:1(9Z)/18:1(11Z)) + Phosphate; catalysed by Uncharacterized protein (F13D11.3)
8. CDP-DG(18:3(9Z,12Z,15Z)/20:3(8Z,11Z,14Z)) + PG(18:1(9Z)/18:1(11Z)) => Cytidine monophosphate + CL(18:1(9Z)/18:1(11Z)/18:3(9Z,12Z,15Z)/20:3(8Z,11Z,14Z)); catalysed by Probable cardiolipin synthase (CMP-forming) (crls-1)

## Linked pathways
Glycolysis via Dihydroxyacetone phosphate

## Proteins
Probable glycerol-3-phosphate dehydrogenase 2 (gpdh-2, P34517); Probable cardiolipin synthase (CMP-forming) (crls-1, O01916); Uncharacterized protein (F13D11.3, Q19388); CDP-diacylglycerol--glycerol-3-phosphate 3-phosphatidyltransferase (pgs-1, Q9BL79); Phosphatidate cytidylyltransferase (cdgs-1, P53439); Putative 1-acyl-sn-glycerol-3-phosphate acyltransferase acl-1 (acl-1, Q93841); Probable glycerol-3-phosphate acyltransferase, mitochondrial (acl-6, Q22949)

## Metabolites
CDP-DG(18:1(9Z)/18:1(11Z)); CDP-DG(18:3(9Z,12Z,15Z)/20:3(8Z,11Z,14Z)); CL(18:1(9Z)/18:1(11Z)/18:3(9Z,12Z,15Z)/20:3(8Z,11Z,14Z)); Coenzyme A; Cytidine monophosphate; Cytidine triphosphate; Dihydroxyacetone phosphate; Glycerol 3-phosphate; Hydrogen Ion; LPA(18:1(9Z)/0:0); NAD; NADH; Oleoyl-CoA; PA(18:1(9Z)/18:1(11Z)); PG(18:1(9Z)/18:1(11Z)); PGP(18:1(9Z)/18:1(11Z)); Phosphate; Pyrophosphate; Water; cis-Vaccenoyl-CoA